A KEGG organism pathway
Organism: Herbiconiux sp. L3-i23 (Prokaryotes > Bacteria > Actinomycetota > Herbiconiux) (part 2 of 2)
Projected from a reference pathway through KEGG orthologs, so not all of it need apply to this organism.

[Further reactions]
Phosphoenolpyruvate + Glycerone <=> Pyruvate + Glycerone phosphate (R01012, EC 2.7.1.121). Catalysed by phosphoenolpyruvate---glycerone phosphotransferase subunit DhaK: dhaK (L3i23_14590).
Pyruvate <=> Phosphoenolpyruvate. ATP + Pyruvate <=> ADP + Phosphoenolpyruvate (R00200, EC 2.7.1.40). Catalysed by pyruvate kinase: L3i23_15300.
Pyruvate <=> Acetyl-CoA. Pyruvate + CoA + NAD+ <=> Acetyl-CoA + CO2 + NADH + H+ (R00209, EC 1.2.1.104). Catalysed by pyruvate dehydrogenase E1 component: aceE (L3i23_17110); dihydrolipoyl dehydrogenase: pdhD; pyruvate dehydrogenase E2 component (dihydrolipoyllysine-residue acetyltransferase): L3i23_16720.
L-Tyrosine <=> 3-(4-Hydroxyphenyl)pyruvate. L-Tyrosine + 2-Oxoglutarate <=> 3-(4-Hydroxyphenyl)pyruvate + L-Glutamate (R00734, EC 2.6.1.1, 2.6.1.9). Catalysed by aspartate aminotransferase: L3i23_01680; histidinol-phosphate aminotransferase: hisC, pat.
Isopentenyl diphosphate + Geranyl diphosphate <=> 2-cis,6-trans-Farnesyl diphosphate. Geranyl diphosphate + Isopentenyl diphosphate <=> 2-cis,6-trans-Farnesyl diphosphate + Diphosphate (R08528, EC 2.5.1.68). Catalysed by short-chain Z-isoprenyl diphosphate synthase: uppS_2 (L3i23_23440).
Dimethylallyl diphosphate <=> tRNA containing 6-isopentenyladenosine. Dimethylallyl diphosphate + tRNA adenine <=> Diphosphate + tRNA containing 6-isopentenyladenosine (R01122, EC 2.5.1.75). Catalysed by tRNA dimethylallyltransferase: miaA (L3i23_09950).
Dimethylallyl diphosphate <=> 1-Hydroxy-2-methyl-2-butenyl 4-diphosphate. Dimethylallyl diphosphate + 2 Oxidized ferredoxin + H2O <=> 1-Hydroxy-2-methyl-2-butenyl 4-diphosphate + 2 Reduced ferredoxin + 2 H+ (R08210, EC 1.17.7.4). Catalysed by 4-hydroxy-3-methylbut-2-en-1-yl diphosphate reductase: ispH.
2-Oxoglutarate <=> Succinyl-CoA. 2-Oxoglutarate + CoA + NAD+ <=> Succinyl-CoA + CO2 + NADH + H+ (R08549, EC 1.2.1.105). Catalysed by dihydrolipoyl dehydrogenase: pdhD; multifunctional 2-oxoglutarate metabolism enzyme: kgd (L3i23_20900).
L-Glutamate <=> 2-Oxoglutarate. 2 L-Glutamate + NADP+ <=> L-Glutamine + 2-Oxoglutarate + NADPH + H+ (R00114, EC 1.4.1.13). Catalysed by glutamate synthase (NADPH) large chain: L3i23_15320; glutamate synthase (NADPH) small chain: gltD (L3i23_15310).
L-Glutamate <=> L-Glutamyl 5-phosphate. ATP + L-Glutamate <=> ADP + L-Glutamyl 5-phosphate (R00239, EC 2.7.2.11). Catalysed by glutamate 5-kinase: L3i23_19250.
L-Glutamate <=> N-Acetyl-L-glutamate. Acetyl-CoA + L-Glutamate <=> CoA + N-Acetyl-L-glutamate (R00259, EC 2.3.1.1). Catalysed by amino-acid N-acetyltransferase: L3i23_27290; glutamate N-acetyltransferase / amino-acid N-acetyltransferase: argJ (L3i23_10210).
N-Acetyl-L-glutamate <=> N-Acetyl-L-glutamate 5-phosphate. ATP + N-Acetyl-L-glutamate <=> ADP + N-Acetyl-L-glutamate 5-phosphate (R02649, EC 2.7.2.8). Catalysed by acetylglutamate kinase: argB (L3i23_10220).
L-Glutamate + L-Aspartate 4-semialdehyde <=> 2-Oxoglutarate + L-2,4-Diaminobutanoate (R06977, EC 2.6.1.76). Catalysed by diaminobutyrate-2-oxoglutarate transaminase: ectB (L3i23_04890).
Uroporphyrinogen I <=> Coproporphyrinogen I. Uroporphyrinogen I <=> Coproporphyrinogen I + 4 CO2 (R04972, EC 4.1.1.37). Catalysed by uroporphyrinogen decarboxylase: hemE.
Heme <=> Heme O. Heme + H2O + trans,trans-Farnesyl diphosphate <=> Heme O + Diphosphate (R07411, EC 2.5.1.141). Catalysed by heme o synthase: ctaB (L3i23_14970).
Heme <=> Biliverdin. Heme + 6 Reduced ferredoxin + 3 Oxygen + 6 H+ <=> Biliverdin + Fe2+ + CO + 6 Oxidized ferredoxin + 3 H2O (R11579, EC 1.14.15.20). Catalysed by heme oxygenase (biliverdin-producing, ferredoxin): L3i23_29410.
3-Phospho-D-glycerate <=> 3-Phospho-D-glyceroyl phosphate. ATP + 3-Phospho-D-glycerate <=> ADP + 3-Phospho-D-glyceroyl phosphate (R01512, EC 2.7.2.3). Catalysed by phosphoglycerate kinase: pgk (L3i23_15070).
3-Phospho-D-glycerate <=> 3-Phosphonooxypyruvate. 3-Phospho-D-glycerate + NAD+ <=> 3-Phosphonooxypyruvate + NADH + H+ (R01513, EC 1.1.1.95). Catalysed by D-3-phosphoglycerate dehydrogenase / 2-oxoglutarate reductase: L3i23_05460, L3i23_24050.
L-Serine <=> Pyruvate. L-Serine <=> Pyruvate + Ammonia (R00220, EC 4.3.1.19). Catalysed by threonine dehydratase: L3i23_23510.
L-Serine <=> O-Phospho-L-serine. O-Phospho-L-serine + H2O <=> L-Serine + Orthophosphate (R00582, EC 3.1.3.3). Catalysed by phosphoserine phosphatase: L3i23_14750.
O-Phospho-L-serine <=> 3-Phosphonooxypyruvate. O-Phospho-L-serine + 2-Oxoglutarate <=> 3-Phosphonooxypyruvate + L-Glutamate (R04173, EC 2.6.1.52). Catalysed by phosphoserine aminotransferase: serC (L3i23_24960).
L-Serine <=> L-Cysteine. L-Serine + Hydrogen sulfide <=> L-Cysteine + H2O (R00891, EC 4.2.1.22). Catalysed by cystathionine beta-synthase: L3i23_02550.
L-Serine <=> L-Cystathionine. L-Serine + L-Homocysteine <=> L-Cystathionine + H2O (R01290, EC 4.2.1.22). Catalysed by cystathionine beta-synthase: L3i23_02550.
L-Cystathionine <=> L-Homocysteine. L-Cystathionine + H2O <=> L-Homocysteine + Ammonia + Pyruvate (R01286, EC 4.4.1.13). Catalysed by cysteine-S-conjugate beta-lyase: L3i23_21720, L3i23_23280.
2-(2'-Methylthio)ethylmalic acid <=> 3-(2'-Methylthio)ethylmalic acid (R08620, EC 4.2.1.170). Catalysed by 3-isopropylmalate/(R)-2-methylmalate dehydratase large subunit: leuC.
2-Oxo-5-methylthiopentanoic acid <=> Homomethionine. 2-Oxo-5-methylthiopentanoic acid + L-Amino acid <=> Homomethionine + 2-Oxo acid (R08622, EC 2.6.1.-). Catalysed by branched-chain amino acid aminotransferase: ilvE.
L-Homocysteine <=> L-Methionine. 5-Methyltetrahydropteroyltri-L-glutamate + L-Homocysteine <=> Tetrahydropteroyltri-L-glutamate + L-Methionine (R04405, EC 2.1.1.14). Catalysed by 5-methyltetrahydropteroyltriglutamate--homocysteine methyltransferase: metE (L3i23_20240).
D-Glycerate <=> 2-Phospho-D-glycerate. D-Glycerate + ATP <=> 2-Phospho-D-glycerate + ADP (R08572, EC 2.7.1.165). Catalysed by glycerate 2-kinase: L3i23_19060.
2-Phospho-D-glycerate <=> Phosphoenolpyruvate. 2-Phospho-D-glycerate <=> Phosphoenolpyruvate + H2O (R00658, EC 4.2.1.11). Catalysed by enolase 1/2/3: eno1 (L3i23_23700).
2-Phospho-D-glycerate <=> 3-Phospho-D-glycerate (R01518, EC 5.4.2.11). Catalysed by 2,3-bisphosphoglycerate-dependent phosphoglycerate mutase: gpmA (L3i23_25210).
Ammonia <=> L-Glutamine. L-Glutamine + H2O <=> L-Glutamate + Ammonia (R00256, EC 3.5.1.2, 6.3.5.5). Catalysed by carbamoyl-phosphate synthase large subunit: carB; carbamoyl-phosphate synthase small subunit: carA; phosphoribosylformylglycinamidine synthase subunit PurQ / glutaminase: purQ (L3i23_28540).
L-Proline <=> (S)-1-Pyrroline-5-carboxylate. L-Proline + NAD+ <=> (S)-1-Pyrroline-5-carboxylate + NADH + H+ (R01248, EC 1.5.1.2). Catalysed by pyrroline-5-carboxylate reductase: proC (L3i23_01100).
L-Proline <=> (S)-1-Pyrroline-5-carboxylate. L-Proline + NADP+ <=> (S)-1-Pyrroline-5-carboxylate + NADPH + H+ (R01251, EC 1.5.1.2). Catalysed by pyrroline-5-carboxylate reductase: proC.
L-Proline <=> (S)-1-Pyrroline-5-carboxylate. L-Proline + Quinone <=> (S)-1-Pyrroline-5-carboxylate + Hydroquinone (R01253, EC 1.5.5.2). Catalysed by RHH-type transcriptional regulator, proline utilization regulon repressor / proline dehydrogenase / delta 1-pyrroline-5-carboxylate dehydrogenase: L3i23_00770.
ATP + Glycerol <=> ADP + sn-Glycerol 3-phosphate (R00847, EC 2.7.1.30). Catalysed by glycerol kinase: L3i23_03230, glpK (L3i23_14610).
Links sn-Glycerol 3-phosphate and Glycerol. sn-Glycerol 3-phosphate + H2O <=> Glycerol + Orthophosphate (R00841, EC 3.1.3.21). Catalysed by glycerol-1-phosphatase: L3i23_10320.
Links D-Glyceraldehyde and D-Glycerate. D-Glyceraldehyde + NAD+ + H2O <=> D-Glycerate + NADH + H+ (R01752, EC 1.2.1.3). Catalysed by aldehyde dehydrogenase (NAD+): L3i23_26760.
Phosphatidate <=> 1-Acyl-sn-glycerol 3-phosphate. Phosphatidate + CoA <=> 1-Acyl-sn-glycerol 3-phosphate + Acyl-CoA (R02241, EC 2.3.1.51). Catalysed by 1-acyl-sn-glycerol-3-phosphate acyltransferase: L3i23_11630.
1,2-Diacyl-sn-glycerol <=> Phosphatidate. ATP + 1,2-Diacyl-sn-glycerol <=> ADP + Phosphatidate (R02240, EC 2.7.1.107). Catalysed by diacylglycerol kinase (ATP): L3i23_05750.
ADP <=> ATP. ATP + NDP <=> ADP + Nucleoside triphosphate (R00331, EC 2.7.4.6). Catalysed by nucleoside-diphosphate kinase: ndk (L3i23_19330).
L-Ornithine <=> L-Glutamate 5-semialdehyde. L-Ornithine + 2-Oxoglutarate <=> L-Glutamate 5-semialdehyde + L-Glutamate (R00667, EC 2.6.1.13). Catalysed by ornithine--oxo-acid transaminase: rocD (L3i23_00800).
L-Glutamate 5-semialdehyde <=> L-Glutamyl 5-phosphate. L-Glutamate 5-semialdehyde + Orthophosphate + NADP+ <=> L-Glutamyl 5-phosphate + NADPH + H+ (R03313, EC 1.2.1.41). Catalysed by glutamate-5-semialdehyde dehydrogenase: proA (L3i23_19240).
N-Acetyl-L-glutamate 5-semialdehyde <=> N-Acetyl-L-glutamate 5-phosphate. N-Acetyl-L-glutamate 5-semialdehyde + Orthophosphate + NADP+ <=> N-Acetyl-L-glutamate 5-phosphate + NADPH + H+ (R03443, EC 1.2.1.38). Catalysed by N-acetyl-gamma-glutamyl-phosphate reductase: argC (L3i23_10200).
sn-Glycerol 3-phosphate <=> Glycerone phosphate. sn-Glycerol 3-phosphate + NAD+ <=> Glycerone phosphate + NADH + H+ (R00842, EC 1.1.1.94). Catalysed by glycerol-3-phosphate dehydrogenase (NAD(P)+): gpsA (L3i23_06040).
sn-Glycerol 3-phosphate <=> Glycerone phosphate. sn-Glycerol 3-phosphate + NADP+ <=> Glycerone phosphate + NADPH + H+ (R00844, EC 1.1.1.94). Catalysed by glycerol-3-phosphate dehydrogenase (NAD(P)+): gpsA.
sn-Glycerol 3-phosphate <=> Glycerone phosphate. sn-Glycerol 3-phosphate + FAD <=> Glycerone phosphate + FADH2 (R00848, EC 1.1.5.3). Catalysed by glycerol-3-phosphate dehydrogenase: L3i23_25900.
D-Ribulose 5-phosphate <=> D-Xylulose 5-phosphate (R01529, EC 5.1.3.1). Catalysed by ribulose-phosphate 3-epimerase: rpe (L3i23_15450).
2-Polyprenyl-6-methoxy-1,4-benzoquinone <=> 2-Polyprenyl-3-methyl-6-methoxy-1,4-benzoquinone. 2-Polyprenyl-6-methoxy-1,4-benzoquinone + S-Adenosyl-L-methionine <=> 2-Polyprenyl-3-methyl-6-methoxy-1,4-benzoquinone + S-Adenosyl-L-homocysteine (R08774). Catalysed by demethylmenaquinone methyltransferase / 2-methoxy-6-polyprenyl-1,4-benzoquinol methylase: menG.
D-Fructose 6-phosphate <=> D-Fructose 1,6-bisphosphate. ATP + D-Fructose 6-phosphate <=> ADP + D-Fructose 1,6-bisphosphate (R00756, EC 2.7.1.11). Catalysed by ATP-dependent phosphofructokinase / diphosphate-dependent phosphofructokinase: pfkA (L3i23_00090).
D-Fructose 1,6-bisphosphate <=> Glycerone phosphate + D-Glyceraldehyde 3-phosphate (R01068, EC 4.1.2.13). Catalysed by fructose-bisphosphate aldolase, class II: L3i23_08860, fba (L3i23_23330).
D-Glyceraldehyde 3-phosphate <=> Glycerone phosphate (R01015, EC 5.3.1.1). Catalysed by triosephosphate isomerase (TIM): tpiA (L3i23_15060).
D-Glyceraldehyde 3-phosphate <=> 3-Phospho-D-glyceroyl phosphate. D-Glyceraldehyde 3-phosphate + Orthophosphate + NAD+ <=> 3-Phospho-D-glyceroyl phosphate + NADH + H+ (R01061, EC 1.2.1.12). Catalysed by glyceraldehyde 3-phosphate dehydrogenase (phosphorylating): gap (L3i23_15080).
D-Glyceraldehyde 3-phosphate + D-Fructose 6-phosphate <=> D-Erythrose 4-phosphate + D-Xylulose 5-phosphate. D-Fructose 6-phosphate + D-Glyceraldehyde 3-phosphate <=> D-Erythrose 4-phosphate + D-Xylulose 5-phosphate (R01067, EC 2.2.1.1). Catalysed by transketolase: tktB (L3i23_03210), L3i23_03220, tktA (L3i23_14980).
D-Glyceraldehyde 3-phosphate + Sedoheptulose 7-phosphate <=> D-Xylulose 5-phosphate + D-Ribose 5-phosphate. Sedoheptulose 7-phosphate + D-Glyceraldehyde 3-phosphate <=> D-Ribose 5-phosphate + D-Xylulose 5-phosphate (R01641, EC 2.2.1.1). Catalysed by transketolase: tktB, L3i23_03220, tktA.
D-Ribose 5-phosphate <=> 5-Phospho-alpha-D-ribose 1-diphosphate. ATP + D-Ribose 5-phosphate <=> AMP + 5-Phospho-alpha-D-ribose 1-diphosphate (R01049, EC 2.7.6.1). Catalysed by ribose-phosphate pyrophosphokinase: prs (L3i23_24010).
D-Ribose 5-phosphate <=> D-Ribulose 5-phosphate (R01056, EC 5.3.1.6). Catalysed by ribose 5-phosphate isomerase B: L3i23_19930.
D-Glyceraldehyde 3-phosphate + Sedoheptulose 7-phosphate <=> D-Erythrose 4-phosphate + D-Fructose 6-phosphate. Sedoheptulose 7-phosphate + D-Glyceraldehyde 3-phosphate <=> D-Erythrose 4-phosphate + D-Fructose 6-phosphate (R08575, EC 2.2.1.2). Catalysed by transaldolase: talA (L3i23_14990).
D-Fructose 6-phosphate <=> D-Fructose 1,6-bisphosphate. D-Fructose 1,6-bisphosphate + H2O <=> D-Fructose 6-phosphate + Orthophosphate (R00762, EC 3.1.3.11). Catalysed by fructose-1,6-bisphosphatase II: L3i23_23320.
D-Fructose 6-phosphate <=> D-Fructose 1,6-bisphosphate. Diphosphate + D-Fructose 6-phosphate <=> Orthophosphate + D-Fructose 1,6-bisphosphate (R00764, EC 2.7.1.90). Catalysed by ATP-dependent phosphofructokinase / diphosphate-dependent phosphofructokinase: pfkA.
L-2-Aminoadipate <=> 2-Oxoadipate. L-2-Aminoadipate + 2-Oxoglutarate <=> 2-Oxoadipate + L-Glutamate (R01939, EC 2.6.1.39). Catalysed by 2-aminoadipate transaminase: avtA.
2-Oxoadipate <=> Glutaryl-CoA. 2-Oxoadipate + CoA + NAD+ <=> Glutaryl-CoA + CO2 + NADH + H+ (R01933, EC 1.2.1.-). Catalysed by dihydrolipoyl dehydrogenase: pdhD.
Glutaryl-CoA <=> Crotonoyl-CoA. Glutaryl-CoA + Electron-transferring flavoprotein <=> Crotonoyl-CoA + Reduced electron-transferring flavoprotein + CO2 (R02488, EC 1.3.8.6). Catalysed by glutaryl-CoA dehydrogenase: gcdH (L3i23_04430), L3i23_22610, L3i23_27610.
Deacetylcephalosporin C <=> Cephalosporin C. Cephalosporin C + H2O <=> Deacetylcephalosporin C + Acetate (R03062, EC 3.1.1.41). Catalysed by cephalosporin-C deacetylase: L3i23_01550.
Indole <=> L-Tryptophan. L-Serine + Indole <=> L-Tryptophan + H2O (R00674, EC 4.2.1.20). Catalysed by tryptophan synthase alpha chain: trpA; tryptophan synthase beta chain: trpB.
Propanoyl-CoA <=> (S)-Methylmalonyl-CoA. ATP + Propanoyl-CoA + HCO3- <=> ADP + Orthophosphate + (S)-Methylmalonyl-CoA (R01859, EC 6.4.1.3). Catalysed by acetyl-CoA/propionyl-CoA/long-chain acyl-CoA carboxylase, biotin carboxylase, biotin carboxyl carrier protein: L3i23_03650; propionyl-CoA/long-chain acyl-CoA carboxylase carboxyl transferase subunit: L3i23_03720.
Prephenate <=> 3-(4-Hydroxyphenyl)pyruvate. Prephenate + NAD+ <=> 3-(4-Hydroxyphenyl)pyruvate + CO2 + NADH + H+ (R01728, EC 1.3.1.12). Catalysed by prephenate dehydrogenase: L3i23_10480.
Isocitrate <=> Oxalosuccinate. Isocitrate + NADP+ <=> Oxalosuccinate + NADPH + H+ (R01899, EC 1.1.1.42). Catalysed by isocitrate dehydrogenase: icd (L3i23_25650).
Oxalosuccinate <=> 2-Oxoglutarate. Oxalosuccinate <=> 2-Oxoglutarate + CO2 (R00268, EC 1.1.1.42). Catalysed by isocitrate dehydrogenase: icd.
(S)-Malate <=> Oxaloacetate. (S)-Malate + Quinone <=> Oxaloacetate + Hydroquinone (R00361, EC 1.1.5.4). Catalysed by malate dehydrogenase (quinone): mqo (L3i23_02900).
(S)-Malate <=> Fumarate. (S)-Malate <=> Fumarate + H2O (R01082, EC 4.2.1.2). Catalysed by fumarate hydratase, class II: fumC (L3i23_23400).
D-Glucose 1-phosphate <=> alpha-D-Glucose 6-phosphate (R00959, EC 5.4.2.2). Catalysed by phosphoglucomutase: L3i23_00930.
alpha-D-Glucose 6-phosphate <=> beta-D-Glucose 6-phosphate (R02739, EC 5.3.1.9). Catalysed by glucose-6-phosphate isomerase: pgi_1 (L3i23_15000), pgi_2 (L3i23_27230).
beta-D-Glucose 6-phosphate <=> D-Glucono-1,5-lactone 6-phosphate. beta-D-Glucose 6-phosphate + NADP+ <=> D-Glucono-1,5-lactone 6-phosphate + NADPH + H+ (R02736, EC 1.1.1.363, 1.1.1.49). Catalysed by glucose-6-phosphate 1-dehydrogenase: zwf_2 (L3i23_15010).
D-Glucono-1,5-lactone 6-phosphate <=> 6-Phospho-D-gluconate. D-Glucono-1,5-lactone 6-phosphate + H2O <=> 6-Phospho-D-gluconate (R02035, EC 3.1.1.31). Catalysed by 6-phosphogluconolactonase: pgl (L3i23_15030).
6-Phospho-D-gluconate <=> D-Ribulose 5-phosphate. 6-Phospho-D-gluconate + NADP+ <=> D-Ribulose 5-phosphate + CO2 + NADPH + H+ (R01528, EC 1.1.1.44). Catalysed by 6-phosphogluconate dehydrogenase: L3i23_00030, gnd_1 (L3i23_13440), gnd_2 (L3i23_23920).
6-Phospho-D-gluconate <=> D-Ribulose 5-phosphate. 6-Phospho-D-gluconate + NAD+ <=> D-Ribulose 5-phosphate + CO2 + NADH + H+ (R10221, EC 1.1.1.343). Catalysed by 6-phosphogluconate dehydrogenase: L3i23_00030, gnd_1, gnd_2.
beta-D-Glucose 6-phosphate <=> D-Glucono-1,5-lactone 6-phosphate. beta-D-Glucose 6-phosphate + NAD+ <=> D-Glucono-1,5-lactone 6-phosphate + NADH + H+ (R10907, EC 1.1.1.363). Catalysed by glucose-6-phosphate 1-dehydrogenase: zwf_2.
alpha-D-Glucose 6-phosphate <=> beta-D-Fructose 6-phosphate (R02740, EC 5.3.1.9). Catalysed by glucose-6-phosphate isomerase: pgi_1, pgi_2.
alpha-D-Glucose 6-phosphate <=> D-Fructose 6-phosphate (R13199, EC 5.3.1.9). Catalysed by glucose-6-phosphate isomerase: pgi_1, pgi_2.
D-Glucose 1-phosphate <=> D-Glucose 6-phosphate (R08639, EC 5.4.2.2). Catalysed by phosphoglucomutase: L3i23_00930.
D-Glucose 6-phosphate <=> D-Glucose. ATP + D-Glucose <=> ADP + D-Glucose 6-phosphate (R00299, EC 2.7.1.2). Catalysed by glucokinase: L3i23_08500, L3i23_11620.
D-Gluconic acid <=> 6-Phospho-D-gluconate. ATP + D-Gluconic acid <=> ADP + 6-Phospho-D-gluconate (R01737, EC 2.7.1.12). Catalysed by gluconokinase: gntK (L3i23_23910); gluconokinase: L3i23_13390.
D-Glucose 6-phosphate <=> D-Fructose 6-phosphate (R00771, EC 5.3.1.9). Catalysed by glucose-6-phosphate isomerase: pgi_1, pgi_2.
1D-myo-Inositol 3-phosphate <=> myo-Inositol. 1D-myo-Inositol 3-phosphate + H2O <=> myo-Inositol + Orthophosphate (R01187, EC 3.1.3.25). Catalysed by myo-inositol-1(or 4)-monophosphatase: suhB_1 (L3i23_01470).
Starch <=> D-Glucose 1-phosphate. Starch + Orthophosphate <=> Amylose + D-Glucose 1-phosphate (R02111, EC 2.4.1.1). Catalysed by glycogen phosphorylase: L3i23_07120.
Starch <=> Maltose + Dextrin. Starch <=> Dextrin + Maltose (R02112, EC 3.2.1.1). Catalysed by maltose alpha-D-glucosyltransferase / alpha-amylase: L3i23_14690.
Maltodextrin <=> Maltose. Maltodextrin + H2O <=> Maltose (R11262, EC 3.2.1.1). Catalysed by maltose alpha-D-glucosyltransferase / alpha-amylase: L3i23_14690.
alpha,alpha-Trehalose <=> D-Glucose. alpha,alpha-Trehalose + Orthophosphate <=> D-Glucose + beta-D-Glucose 1-phosphate (R02727, EC 2.4.1.64). Catalysed by alpha,alpha-trehalose phosphorylase: L3i23_21910.
L-Homoserine <=> O-Succinyl-L-homoserine. Succinyl-CoA + L-Homoserine <=> CoA + O-Succinyl-L-homoserine (R01777, EC 2.3.1.46). Catalysed by homoserine O-acetyltransferase/O-succinyltransferase: metX (L3i23_20680).
O-Succinyl-L-homoserine <=> Succinate + L-Cystathionine. O-Succinyl-L-homoserine + L-Cysteine <=> L-Cystathionine + Succinate (R03260, EC 2.5.1.48). Catalysed by cystathionine gamma-synthase: metB (L3i23_02560).
Succinate <=> Succinyl-CoA. ATP + Succinate + CoA <=> ADP + Orthophosphate + Succinyl-CoA (R00405, EC 6.2.1.5). Catalysed by succinyl-CoA synthetase alpha subunit: sucD (L3i23_25770); succinyl-CoA synthetase beta subunit: sucC (L3i23_25780).
Succinate <=> Fumarate. Quinone + Succinate <=> Hydroquinone + Fumarate (R02164, EC 1.3.5.1). Catalysed by succinate dehydrogenase flavoprotein subunit: sdhA (L3i23_03440); succinate dehydrogenase iron-sulfur subunit: L3i23_03430; succinate dehydrogenase cytochrome b subunit: L3i23_03460; succinate dehydrogenase membrane anchor subunit: L3i23_03450.
L-Threonine <=> Glycine. L-Threonine <=> Glycine + Acetaldehyde (R00751, EC 4.1.2.48). Catalysed by threonine aldolase: L3i23_29050.
L-Threonine <=> 2-Oxobutanoate. L-Threonine <=> 2-Oxobutanoate + Ammonia (R00996, EC 4.3.1.19). Catalysed by threonine dehydratase: L3i23_23510.
Penicillin <=> Penicilloic acid. Penicillin + H2O <=> Penicilloic acid (R06363, EC 3.5.2.6). Catalysed by beta-lactamase class A: ampC (L3i23_09080).
Fe-coproporphyrin III <=> Coproporphyrin III. Fe-coproporphyrin III + 2 H+ <=> Coproporphyrin III + Fe2+ (R11329, EC 4.99.1.9). Catalysed by protoporphyrin/coproporphyrin ferrochelatase: hemH.
Aminofructose 6-phosphate <=> Iminoerythrose 4-phosphate. Aminofructose 6-phosphate + D-Ribose 5-phosphate <=> Iminoerythrose 4-phosphate + Sedoheptulose 7-phosphate (R06590, EC 2.2.1.1). Catalysed by transketolase: tktB, L3i23_03220, tktA.
AMP <=> ADP. ATP + AMP <=> 2 ADP (R00127, EC 2.7.4.3). Catalysed by adenylate kinase: adk (L3i23_26380).
IMP <=> 1-(5'-Phosphoribosyl)-5-formamido-4-imidazolecarboxamide. IMP + H2O <=> 1-(5'-Phosphoribosyl)-5-formamido-4-imidazolecarboxamide (R01127, EC 3.5.4.10). Catalysed by phosphoribosylaminoimidazolecarboxamide formyltransferase / IMP cyclohydrolase: purH (L3i23_25730).
IMP <=> Xanthosine 5'-phosphate. IMP + NAD+ + H2O <=> Xanthosine 5'-phosphate + NADH + H+ (R01130, EC 1.1.1.205). Catalysed by IMP dehydrogenase: L3i23_25910, guaB (L3i23_25930).
Xanthosine 5'-phosphate <=> Xanthine. Xanthosine 5'-phosphate + Diphosphate <=> Xanthine + 5-Phospho-alpha-D-ribose 1-diphosphate (R02142, EC 2.4.2.8). Catalysed by hypoxanthine phosphoribosyltransferase: L3i23_27520.
Xanthosine 5'-phosphate <=> Xanthosine. Xanthosine 5'-phosphate + H2O <=> Xanthosine + Orthophosphate (R02719, EC 3.1.3.5). Catalysed by 5'-nucleotidase: L3i23_28750; 5'/3'-nucleotidase: surE (L3i23_21280).
Xanthosine <=> Xanthine. Xanthosine + Orthophosphate <=> Xanthine + alpha-D-Ribose 1-phosphate (R02297, EC 2.4.2.1). Catalysed by purine-nucleoside phosphorylase: L3i23_03620.
L-Asparagine <=> L-Aspartate. L-Asparagine + H2O <=> L-Aspartate + Ammonia (R00485, EC 3.5.1.1). Catalysed by L-asparaginase: ansA (L3i23_07570).
Ethanol <=> Acetaldehyde. Ethanol + NAD+ <=> Acetaldehyde + NADH + H+ (R00754, EC 1.1.1.1). Catalysed by alcohol dehydrogenase, propanol-preferring: L3i23_05660, L3i23_30210.
5-Phosphoribosylamine <=> 5-Phospho-alpha-D-ribose 1-diphosphate. 5-Phosphoribosylamine + Diphosphate + L-Glutamate <=> L-Glutamine + 5-Phospho-alpha-D-ribose 1-diphosphate + H2O (R01072, EC 2.4.2.14). Catalysed by amidophosphoribosyltransferase: purF (L3i23_28370).
L-Leucine <=> 4-Methyl-2-oxopentanoate. L-Leucine + 2-Oxoglutarate <=> 4-Methyl-2-oxopentanoate + L-Glutamate (R01090, EC 2.6.1.42). Catalysed by branched-chain amino acid aminotransferase: ilvE.
beta-D-Glucose <=> beta-D-Glucose 6-phosphate. ATP + beta-D-Glucose <=> ADP + beta-D-Glucose 6-phosphate (R01600, EC 2.7.1.2). Catalysed by glucokinase: L3i23_08500, L3i23_11620.
beta-D-Glucose <=> beta-D-Glucose 6-phosphate. Polyphosphate + beta-D-Glucose <=> Polyphosphate + beta-D-Glucose 6-phosphate (R02187, EC 2.7.1.63). Catalysed by polyphosphate glucokinase: L3i23_16870.
Apo-[acyl-carrier protein] <=> Acyl-carrier protein. CoA + Apo-[acyl-carrier protein] <=> Adenosine 3',5'-bisphosphate + Acyl-carrier protein (R01625, EC 2.7.8.7). Catalysed by holo-[acyl-carrier protein] synthase: acpS (L3i23_26130).
alpha-D-Glucose <=> alpha-D-Glucose 6-phosphate. ATP + alpha-D-Glucose <=> ADP + alpha-D-Glucose 6-phosphate (R01786, EC 2.7.1.2). Catalysed by glucokinase: L3i23_08500, L3i23_11620.
alpha-D-Glucose <=> alpha-D-Glucose 6-phosphate. Polyphosphate + alpha-D-Glucose <=> Polyphosphate + alpha-D-Glucose 6-phosphate (R02189, EC 2.7.1.63). Catalysed by polyphosphate glucokinase: L3i23_16870.
N-Acetylornithine <=> N-Acetyl-L-glutamate 5-semialdehyde. N-Acetylornithine + 2-Oxoglutarate <=> N-Acetyl-L-glutamate 5-semialdehyde + L-Glutamate (R02283, EC 2.6.1.11). Catalysed by acetylornithine/N-succinyldiaminopimelate aminotransferase: argD (L3i23_10230).
Prunasin <=> Mandelonitrile. Prunasin + H2O <=> Mandelonitrile + D-Glucose (R02558, EC 3.2.1.21). Catalysed by beta-glucosidase: L3i23_00870, L3i23_02670, L3i23_05010, L3i23_24710.
Prunasin <=> Amygdalin. Prunasin + D-Glucose <=> Amygdalin + H2O (R02985, EC 3.2.1.21). Catalysed by beta-glucosidase: L3i23_00870, L3i23_02670, L3i23_05010, L3i23_24710.
Links (S)-2-Methylbutanoyl-CoA and CoA. (S)-2-Methylbutanoyl-CoA + Enzyme N6-(dihydrolipoyl)lysine <=> CoA + [Dihydrolipoyllysine-residue (2-methylpropanoyl)transferase] S-(2-methylbutanoyl)dihydrolipoyllysine (R03174, EC 2.3.1.168). Catalysed by 2-oxoisovalerate dehydrogenase E2 component (dihydrolipoyl transacylase): L3i23_29530.
5-Phosphoribosylamine <=> 5'-Phosphoribosylglycinamide. ATP + 5-Phosphoribosylamine + Glycine <=> ADP + Orthophosphate + 5'-Phosphoribosylglycinamide (R04144, EC 6.3.4.13). Catalysed by phosphoribosylamine---glycine ligase: purD (L3i23_28430).
5'-Phosphoribosylglycinamide <=> 5'-Phosphoribosyl-N-formylglycinamide. 10-Formyltetrahydrofolate + 5'-Phosphoribosylglycinamide <=> Tetrahydrofolate + 5'-Phosphoribosyl-N-formylglycinamide (R04325, EC 2.1.2.2). Catalysed by phosphoribosylglycinamide formyltransferase 1: purN (L3i23_25740).
5'-Phosphoribosyl-N-formylglycinamide <=> 2-(Formamido)-N1-(5'-phosphoribosyl)acetamidine. ATP + 5'-Phosphoribosyl-N-formylglycinamide + L-Glutamine + H2O <=> ADP + Orthophosphate + 2-(Formamido)-N1-(5'-phosphoribosyl)acetamidine + L-Glutamate (R04463, EC 6.3.5.3). Catalysed by phosphoribosylformylglycinamidine synthase subunit PurS: purS (L3i23_28530); phosphoribosylformylglycinamidine synthase subunit PurQ / glutaminase: purQ; phosphoribosylformylglycinamidine synthase subunit PurL: purL (L3i23_28590).
2-(Formamido)-N1-(5'-phosphoribosyl)acetamidine <=> Aminoimidazole ribotide. ATP + 2-(Formamido)-N1-(5'-phosphoribosyl)acetamidine <=> ADP + Orthophosphate + Aminoimidazole ribotide (R04208, EC 6.3.3.1). Catalysed by phosphoribosylformylglycinamidine cyclo-ligase: purM (L3i23_28360).
Aminoimidazole ribotide <=> 5-Carboxyamino-1-(5-phospho-D-ribosyl)imidazole. ATP + Aminoimidazole ribotide + HCO3- <=> ADP + Orthophosphate + 5-Carboxyamino-1-(5-phospho-D-ribosyl)imidazole (R07404, EC 6.3.4.18). Catalysed by 5-(carboxyamino)imidazole ribonucleotide synthase: purK (L3i23_03780).
5-Carboxyamino-1-(5-phospho-D-ribosyl)imidazole <=> 1-(5-Phospho-D-ribosyl)-5-amino-4-imidazolecarboxylate (R07405, EC 5.4.99.18). Catalysed by 5-(carboxyamino)imidazole ribonucleotide mutase: purE (L3i23_03800).
1-(5-Phospho-D-ribosyl)-5-amino-4-imidazolecarboxylate <=> 1-(5'-Phosphoribosyl)-5-amino-4-(N-succinocarboxamide)-imidazole. ATP + 1-(5-Phospho-D-ribosyl)-5-amino-4-imidazolecarboxylate + L-Aspartate <=> ADP + Orthophosphate + 1-(5'-Phosphoribosyl)-5-amino-4-(N-succinocarboxamide)-imidazole (R04591, EC 6.3.2.6). Catalysed by phosphoribosylaminoimidazole-succinocarboxamide synthase: purC (L3i23_28440).
1-(5'-Phosphoribosyl)-5-amino-4-(N-succinocarboxamide)-imidazole <=> 1-(5'-Phosphoribosyl)-5-amino-4-imidazolecarboxamide. 1-(5'-Phosphoribosyl)-5-amino-4-(N-succinocarboxamide)-imidazole <=> Fumarate + 1-(5'-Phosphoribosyl)-5-amino-4-imidazolecarboxamide (R04559, EC 4.3.2.2). Catalysed by adenylosuccinate lyase: L3i23_29600.
1-(5'-Phosphoribosyl)-5-amino-4-imidazolecarboxamide <=> 1-(5'-Phosphoribosyl)-5-formamido-4-imidazolecarboxamide. 10-Formyltetrahydrofolate + 1-(5'-Phosphoribosyl)-5-amino-4-imidazolecarboxamide <=> Tetrahydrofolate + 1-(5'-Phosphoribosyl)-5-formamido-4-imidazolecarboxamide (R04560, EC 2.1.2.3). Catalysed by phosphoribosylaminoimidazolecarboxamide formyltransferase / IMP cyclohydrolase: purH.
2-Octaprenyl-6-methoxy-1,4-benzoquinone <=> 2-Octaprenyl-3-methyl-6-methoxy-1,4-benzoquinone. 2-Octaprenyl-6-methoxy-1,4-benzoquinone + S-Adenosyl-L-methionine <=> 2-Octaprenyl-3-methyl-6-methoxy-1,4-benzoquinone + S-Adenosyl-L-homocysteine (R04990). Catalysed by demethylmenaquinone methyltransferase / 2-methoxy-6-polyprenyl-1,4-benzoquinol methylase: menG.
Very-long-chain acyl-CoA <=> Very-long-chain alpha-carboxyacyl-CoA. ATP + Very-long-chain acyl-CoA + HCO3- <=> ADP + Orthophosphate + Very-long-chain alpha-carboxyacyl-CoA (R13256, EC 6.4.1.-). Catalysed by acetyl-CoA/propionyl-CoA/long-chain acyl-CoA carboxylase, biotin carboxylase, biotin carboxyl carrier protein: L3i23_03650; propionyl-CoA/long-chain acyl-CoA carboxylase carboxyl transferase subunit: L3i23_03720.
Links Sinigrin and Sinigrin-6-phosphate. Sinigrin + Protein N(pi)-phospho-L-histidine <=> Sinigrin-6-phosphate + Protein histidine (R13791, EC 2.7.1.-). Catalysed by beta-glucoside PTS system EIICBA component: pts24BCA (L3i23_12790).
UDP-glucose <=> D-Glucose 1-phosphate. UTP + D-Glucose 1-phosphate <=> Diphosphate + UDP-glucose (R00289, EC 2.7.7.9). Catalysed by UTP--glucose-1-phosphate uridylyltransferase: L3i23_24510.
D-Fructose <=> D-Fructose 6-phosphate. ATP + D-Fructose <=> ADP + D-Fructose 6-phosphate (R00760, EC 2.7.1.4). Catalysed by fructokinase: L3i23_21060, L3i23_22000.
Sucrose <=> D-Fructose. Sucrose + H2O <=> D-Fructose + D-Glucose (R00801, EC 3.2.1.20). Catalysed by alpha-glucosidase: L3i23_01510, L3i23_16450.
UDP-glucose <=> alpha,alpha'-Trehalose 6-phosphate. UDP-glucose + alpha-D-Glucose 6-phosphate <=> UDP + alpha,alpha'-Trehalose 6-phosphate (R02737, EC 2.4.1.15). Catalysed by trehalose 6-phosphate synthase: L3i23_05280.
alpha,alpha'-Trehalose 6-phosphate <=> alpha,alpha-Trehalose. alpha,alpha'-Trehalose 6-phosphate + H2O <=> alpha,alpha-Trehalose + Orthophosphate (R02778, EC 3.1.3.12). Catalysed by trehalose 6-phosphate phosphatase: otsB (L3i23_05290).
(S)-3-Methyl-2-oxopentanoic acid + Enzyme N6-(lipoyl)lysine <=> [Dihydrolipoyllysine-residue (2-methylpropanoyl)transferase] S-(2-methylbutanoyl)dihydrolipoyllysine + CO2 (R04225, EC 1.2.4.4). Catalysed by 2-oxoisovalerate dehydrogenase E1 component subunit alpha: pdhA (L3i23_29550); 2-oxoisovalerate dehydrogenase E1 component subunit beta: L3i23_29540.
Enzyme N6-(dihydrolipoyl)lysine + NAD+ <=> Enzyme N6-(lipoyl)lysine + NADH + H+ (R07618, EC 1.8.1.4). Catalysed by dihydrolipoyl dehydrogenase: pdhD.
Sinigrin-6-phosphate + H2O <=> Allyl isothiocyanate + Sulfate + D-Glucose 6-phosphate (R13792, EC 3.2.1.86). Catalysed by 6-phospho-beta-glucosidase: bglH3 (L3i23_12780), bgla (L3i23_13660).

Name of this pathway: Biosynthesis of secondary metabolites - Herbiconiux sp. L3-i23
KEGG pathway heh01110

[Modules complete in this genome]
Valine/isoleucine biosynthesis, pyruvate => valine / 2-oxobutanoate => isoleucine (M00019)
Cysteine biosynthesis, serine => cysteine (M00021)
C10-C20 isoprenoid biosynthesis, bacteria (M00364)
C10-C20 isoprenoid biosynthesis, archaea (M00365)
Histidine biosynthesis, PRPP => histidine (M00026)
Threonine biosynthesis, aspartate => homoserine => threonine (M00018)
Leucine biosynthesis, 2-oxoisovalerate => 2-oxoisocaproate (M00432)
Ornithine-ammonia cycle (M00978)

[Related pathways]
Glycolysis / Gluconeogenesis; Citrate cycle (TCA cycle); Pentose phosphate pathway; Ascorbate and aldarate metabolism; Ubiquinone and other terpenoid-quinone biosynthesis; Arginine biosynthesis; Purine metabolism; Alanine, aspartate and glutamate metabolism; Glycine, serine and threonine metabolism; Monobactam biosynthesis; Cysteine and methionine metabolism; Valine, leucine and isoleucine degradation; Valine, leucine and isoleucine biosynthesis; Lysine biosynthesis; Penicillin and cephalosporin biosynthesis; Carbapenem biosynthesis; Histidine metabolism; Tryptophan metabolism; Phenylalanine, tyrosine and tryptophan biosynthesis; Novobiocin biosynthesis; Cyanoamino acid metabolism; Starch and sucrose metabolism; Streptomycin biosynthesis; Polyketide sugar unit biosynthesis; Acarbose and validamycin biosynthesis; Glycerophospholipid metabolism; alpha-Linolenic acid metabolism; Glyoxylate and dicarboxylate metabolism; Butanoate metabolism; Riboflavin metabolism; Pantothenate and CoA biosynthesis; Porphyrin metabolism; Terpenoid backbone biosynthesis; Biosynthesis of various plant secondary metabolites
